Andres (Talon-Jost/SynCom): 1,4-dimethylbenzene degradation to 4-methylbenzoate
Organism: an organism or community that the file does not name
8 reactions and 26 genes.

reaction | equation | compartment | EC | gene rule | PMID
rxn00957_c0: 4-hydroxybenzaldehyde:NAD+ oxidoreductase | H2O + NAD + p-Hydroxybenzaldehyde <-> 2 H+ + NADH + 4-Hydroxybenzoate | cytosol | 1.2.1.28 | gnl_DSMZ_unitig_0_quiver_consensus_1266793_1265372 or gnl_DSMZ_unitig_0_quiver_consensus_1271596_1270181 or gnl_DSMZ_unitig_0_quiver_consensus_2336076_2337554 or gnl_DSMZ_unitig_0_quiver_consensus_240730_242166 or gnl_DSMZ_unitig_0_quiver_consensus_2675802_2677316 or gnl_DSMZ_unitig_0_quiver_consensus_3129301_3130752 or gnl_DSMZ_unitig_0_quiver_consensus_3474543_3475964 or gnl_DSMZ_unitig_0_quiver_consensus_3929091_3930542 or gnl_DSMZ_unitig_0_quiver_consensus_398718_397255 or gnl_DSMZ_unitig_0_quiver_consensus_4062040_4060589 or gnl_DSMZ_unitig_0_quiver_consensus_4098368_4096917 or gnl_DSMZ_unitig_0_quiver_consensus_4192422_4190947 or gnl_DSMZ_unitig_0_quiver_consensus_5575875_5574460 or gnl_DSMZ_unitig_0_quiver_consensus_5932829_5931387 or gnl_DSMZ_unitig_0_quiver_consensus_6231957_6233459 or gnl_DSMZ_unitig_0_quiver_consensus_6529508_6530965 or gnl_DSMZ_unitig_0_quiver_consensus_6859512_6858040 | -
rxn01032_c0: Benzaldehyde:NAD+ oxidoreductase | H2O + NAD + Benzaldehyde <-> 2 H+ + NADH + Benzoate | cytosol | 1.2.1.28 | gnl_DSMZ_unitig_0_quiver_consensus_1266850_1265372 or gnl_DSMZ_unitig_0_quiver_consensus_1271596_1270181 or gnl_DSMZ_unitig_0_quiver_consensus_2336076_2337554 or gnl_DSMZ_unitig_0_quiver_consensus_240730_242166 or gnl_DSMZ_unitig_0_quiver_consensus_2675802_2677316 or gnl_DSMZ_unitig_0_quiver_consensus_3129301_3130752 or gnl_DSMZ_unitig_0_quiver_consensus_3474537_3475964 or gnl_DSMZ_unitig_0_quiver_consensus_3929091_3930542 or gnl_DSMZ_unitig_0_quiver_consensus_398703_397282 or gnl_DSMZ_unitig_0_quiver_consensus_4062040_4060589 or gnl_DSMZ_unitig_0_quiver_consensus_4098368_4096917 or gnl_DSMZ_unitig_0_quiver_consensus_4192410_4190962 or gnl_DSMZ_unitig_0_quiver_consensus_4339104_4340543 or gnl_DSMZ_unitig_0_quiver_consensus_5575893_5574448 or gnl_DSMZ_unitig_0_quiver_consensus_5932829_5931387 or gnl_DSMZ_unitig_0_quiver_consensus_6231957_6233459 or gnl_DSMZ_unitig_0_quiver_consensus_6529499_6530944 or gnl_DSMZ_unitig_0_quiver_consensus_6859512_6858040 | -
rxn01902_c0: Phenylethylalcohol:NAD+ oxidoreductase | NAD + 2-phenylethanol <-> H+ + NADH + alpha-Tolualdehyde | cytosol | 1.1.1.1 | gnl_DSMZ_unitig_0_quiver_consensus_1353390_1354496 | -
rxn02996_c0: 4-Hydroxyphenylethanol:NAD+ oxidoreductase | NAD + Tyrosol <-> H+ + NADH + 4-Hydroxyphenylacetaldehyde | cytosol | 1.1.1.1 | gnl_DSMZ_unitig_0_quiver_consensus_1353390_1354496 | -
rxn03601_c0: p-Methylbenzaldehyde:NADP+ oxidoreductase | H2O + NADP + p-Tolualdehyde <-> 2 H+ + NADPH + Toluate | cytosol | 1.2.1.28 | gnl_DSMZ_unitig_0_quiver_consensus_1266793_1265372 or gnl_DSMZ_unitig_0_quiver_consensus_1271596_1270181 or gnl_DSMZ_unitig_0_quiver_consensus_2336076_2337554 or gnl_DSMZ_unitig_0_quiver_consensus_240730_242166 or gnl_DSMZ_unitig_0_quiver_consensus_2675802_2677316 or gnl_DSMZ_unitig_0_quiver_consensus_3129301_3130752 or gnl_DSMZ_unitig_0_quiver_consensus_3474543_3475964 or gnl_DSMZ_unitig_0_quiver_consensus_3929091_3930542 or gnl_DSMZ_unitig_0_quiver_consensus_398718_397255 or gnl_DSMZ_unitig_0_quiver_consensus_4062040_4060589 or gnl_DSMZ_unitig_0_quiver_consensus_4098368_4096917 or gnl_DSMZ_unitig_0_quiver_consensus_4192422_4190947 or gnl_DSMZ_unitig_0_quiver_consensus_5575875_5574460 or gnl_DSMZ_unitig_0_quiver_consensus_5932829_5931387 or gnl_DSMZ_unitig_0_quiver_consensus_6231957_6233459 or gnl_DSMZ_unitig_0_quiver_consensus_6529508_6530965 or gnl_DSMZ_unitig_0_quiver_consensus_6630116_6631471 or gnl_DSMZ_unitig_0_quiver_consensus_6859512_6858040 | -
rxn03934_c0: rxn03934 | H2O + NADP + o-Tolualdehyde <-> 2 H+ + NADPH + o-Toluate | cytosol | 1.2.1.28 | gnl_DSMZ_unitig_0_quiver_consensus_1266793_1265372 or gnl_DSMZ_unitig_0_quiver_consensus_1271596_1270181 or gnl_DSMZ_unitig_0_quiver_consensus_2336076_2337554 or gnl_DSMZ_unitig_0_quiver_consensus_240730_242166 or gnl_DSMZ_unitig_0_quiver_consensus_2675802_2677316 or gnl_DSMZ_unitig_0_quiver_consensus_3129301_3130752 or gnl_DSMZ_unitig_0_quiver_consensus_3474543_3475964 or gnl_DSMZ_unitig_0_quiver_consensus_3929091_3930542 or gnl_DSMZ_unitig_0_quiver_consensus_398718_397255 or gnl_DSMZ_unitig_0_quiver_consensus_4062040_4060589 or gnl_DSMZ_unitig_0_quiver_consensus_4098368_4096917 or gnl_DSMZ_unitig_0_quiver_consensus_4192422_4190947 or gnl_DSMZ_unitig_0_quiver_consensus_5575875_5574460 or gnl_DSMZ_unitig_0_quiver_consensus_5932829_5931387 or gnl_DSMZ_unitig_0_quiver_consensus_6231957_6233459 or gnl_DSMZ_unitig_0_quiver_consensus_6529508_6530965 or gnl_DSMZ_unitig_0_quiver_consensus_6630116_6631471 or gnl_DSMZ_unitig_0_quiver_consensus_6859512_6858040 | -
rxn03935_c0: rxn03935 | H2O + NADP + m-Tolualdehyde <-> 2 H+ + NADPH + m-toluate | cytosol | 1.2.1.28 | gnl_DSMZ_unitig_0_quiver_consensus_1266793_1265372 or gnl_DSMZ_unitig_0_quiver_consensus_1271596_1270181 or gnl_DSMZ_unitig_0_quiver_consensus_2336076_2337554 or gnl_DSMZ_unitig_0_quiver_consensus_240730_242166 or gnl_DSMZ_unitig_0_quiver_consensus_2675802_2677316 or gnl_DSMZ_unitig_0_quiver_consensus_3129301_3130752 or gnl_DSMZ_unitig_0_quiver_consensus_3474543_3475964 or gnl_DSMZ_unitig_0_quiver_consensus_3929091_3930542 or gnl_DSMZ_unitig_0_quiver_consensus_398718_397255 or gnl_DSMZ_unitig_0_quiver_consensus_4062040_4060589 or gnl_DSMZ_unitig_0_quiver_consensus_4098368_4096917 or gnl_DSMZ_unitig_0_quiver_consensus_4192422_4190947 or gnl_DSMZ_unitig_0_quiver_consensus_5575875_5574460 or gnl_DSMZ_unitig_0_quiver_consensus_5932829_5931387 or gnl_DSMZ_unitig_0_quiver_consensus_6231957_6233459 or gnl_DSMZ_unitig_0_quiver_consensus_6529508_6530965 or gnl_DSMZ_unitig_0_quiver_consensus_6630116_6631471 or gnl_DSMZ_unitig_0_quiver_consensus_6859512_6858040 | -
rxn07482_c0: 3-hydroxybenzaldehyde:NAD+ oxidoreductase | H2O + NAD + 3-Hydroxybenzaldehyde <-> 2 H+ + NADH + 3-Hydroxybenzoate | cytosol | 1.2.1.28 | gnl_DSMZ_unitig_0_quiver_consensus_1266793_1265372 or gnl_DSMZ_unitig_0_quiver_consensus_1271596_1270181 or gnl_DSMZ_unitig_0_quiver_consensus_2336076_2337554 or gnl_DSMZ_unitig_0_quiver_consensus_240730_242166 or gnl_DSMZ_unitig_0_quiver_consensus_2675802_2677316 or gnl_DSMZ_unitig_0_quiver_consensus_3129301_3130752 or gnl_DSMZ_unitig_0_quiver_consensus_3474543_3475964 or gnl_DSMZ_unitig_0_quiver_consensus_3929091_3930542 or gnl_DSMZ_unitig_0_quiver_consensus_398718_397255 or gnl_DSMZ_unitig_0_quiver_consensus_4062040_4060589 or gnl_DSMZ_unitig_0_quiver_consensus_4098368_4096917 or gnl_DSMZ_unitig_0_quiver_consensus_4192422_4190947 or gnl_DSMZ_unitig_0_quiver_consensus_5575875_5574460 or gnl_DSMZ_unitig_0_quiver_consensus_5932829_5931387 or gnl_DSMZ_unitig_0_quiver_consensus_6231957_6233459 or gnl_DSMZ_unitig_0_quiver_consensus_6529508_6530965 or gnl_DSMZ_unitig_0_quiver_consensus_6859512_6858040 | -

Genes: gnl_DSMZ_unitig_0_quiver_consensus_1266793_1265372, gnl_DSMZ_unitig_0_quiver_consensus_1271596_1270181, gnl_DSMZ_unitig_0_quiver_consensus_2336076_2337554, gnl_DSMZ_unitig_0_quiver_consensus_240730_242166, gnl_DSMZ_unitig_0_quiver_consensus_2675802_2677316, gnl_DSMZ_unitig_0_quiver_consensus_3129301_3130752, gnl_DSMZ_unitig_0_quiver_consensus_3474543_3475964, gnl_DSMZ_unitig_0_quiver_consensus_3929091_3930542, gnl_DSMZ_unitig_0_quiver_consensus_398718_397255, gnl_DSMZ_unitig_0_quiver_consensus_4062040_4060589, gnl_DSMZ_unitig_0_quiver_consensus_4098368_4096917, gnl_DSMZ_unitig_0_quiver_consensus_4192422_4190947, gnl_DSMZ_unitig_0_quiver_consensus_5575875_5574460, gnl_DSMZ_unitig_0_quiver_consensus_5932829_5931387, gnl_DSMZ_unitig_0_quiver_consensus_6231957_6233459, gnl_DSMZ_unitig_0_quiver_consensus_6529508_6530965, gnl_DSMZ_unitig_0_quiver_consensus_6859512_6858040, gnl_DSMZ_unitig_0_quiver_consensus_1266850_1265372, gnl_DSMZ_unitig_0_quiver_consensus_3474537_3475964, gnl_DSMZ_unitig_0_quiver_consensus_398703_397282, gnl_DSMZ_unitig_0_quiver_consensus_4192410_4190962, gnl_DSMZ_unitig_0_quiver_consensus_4339104_4340543, gnl_DSMZ_unitig_0_quiver_consensus_5575893_5574448, gnl_DSMZ_unitig_0_quiver_consensus_6529499_6530944, gnl_DSMZ_unitig_0_quiver_consensus_1353390_1354496, gnl_DSMZ_unitig_0_quiver_consensus_6630116_6631471